Path2Models BMID000000141324: genome-scale metabolic model of Salmonella paratyphi A (strain AKU_12601)
Generated automatically from KEGG and MetaCyc with the SuBliMinaL Toolbox for the Path2Models project (PMID 24180668). The file also holds 2085 placeholder transport steps without genes, one for each metabolite, which are not listed.

The model has 2220 reactions, 4107 metabolites and 1824 genes. Metabolites by compartment: intracellular 2037, extracellular 2037, biomass 33.
The model assigns no subsystems; reactions are grouped by the KEGG pathway of their KEGG reaction, so a group may be only a fragment of its pathway. Arrows are two-way because the pipeline did not curate directions.

Subsystems (reactions, genes):
- Reactions with no subsystem: 889, 579
- Purine metabolism: 105, 139
- Pyrimidine metabolism: 80, 83
- Arginine and proline metabolism: 57, 86
- Amino sugar and nucleotide sugar metabolism: 51, 77
- Porphyrin and chlorophyll metabolism: 51, 61
- Glycolysis / Gluconeogenesis: 47, 85
- Pyruvate metabolism: 44, 96
- Fatty acid biosynthesis: 43, 14
- Cysteine and methionine metabolism: 41, 46
- Glyoxylate and dicarboxylate metabolism: 35, 63
- Phenylalanine, tyrosine and tryptophan biosynthesis: 34, 44
- Fructose and mannose metabolism: 33, 67
- Fatty acid degradation: 33, 16
- Glycine, serine and threonine metabolism: 32, 60
- Starch and sucrose metabolism: 32, 41
- Alanine, aspartate and glutamate metabolism: 32, 59
- Pentose phosphate pathway: 31, 66
- Methane metabolism: 30, 72
- Carbon fixation pathways in prokaryotes: 30, 80
- Glycerophospholipid metabolism: 30, 46
- Galactose metabolism: 29, 39
- Ubiquinone and other terpenoid-quinone biosynthesis: 29, 33
- Nicotinate and nicotinamide metabolism: 29, 31
- Folate biosynthesis: 28, 28
- One carbon pool by folate: 27, 25
- Citrate cycle (TCA cycle): 26, 57
- Fatty acid elongation: 25, 13
- Pentose and glucuronate interconversions: 24, 43
- Valine, leucine and isoleucine biosynthesis: 24, 32
- Aminoacyl-tRNA biosynthesis: 23, 53
- Lipopolysaccharide biosynthesis: 23, 31
- Glutathione metabolism: 22, 31
- Butanoate metabolism: 22, 41
- Pantothenate and CoA biosynthesis: 22, 44
- Propanoate metabolism: 21, 41
- Nitrogen metabolism: 21, 35
- Carbon fixation in photosynthetic organisms: 20, 47
- Tyrosine metabolism: 19, 23
- Histidine metabolism: 19, 23
- Biotin metabolism: 19, 18
- Valine, leucine and isoleucine degradation: 18, 15
- Vitamin B6 metabolism: 18, 17
- Terpenoid backbone biosynthesis: 16, 23
- Lysine biosynthesis: 16, 26
- Ascorbate and aldarate metabolism: 15, 35
- Sulfur metabolism: 14, 25
- Peptidoglycan biosynthesis: 14, 22
- Thiamine metabolism: 14, 15
- Phenylalanine metabolism: 13, 17
- Selenocompound metabolism: 13, 21
- Riboflavin metabolism: 13, 16
- Glycerolipid metabolism: 12, 21
- Biosynthesis of unsaturated fatty acids: 10, 14
- Cyanoamino acid metabolism: 10, 15
- Benzoate degradation: 9, 11
- Tryptophan metabolism: 8, 9
- beta-Alanine metabolism: 8, 13
- Chlorocyclohexane and chlorobenzene degradation: 8, 1
- Streptomycin biosynthesis: 8, 15
- Lysine degradation: 7, 8
- D-Glutamine and D-glutamate metabolism: 7, 21
- alpha-Linolenic acid metabolism: 6, 7
- Naphthalene degradation: 6, 5
- Lipoic acid metabolism: 6, 4
- Steroid degradation: 6, 0
- Inositol phosphate metabolism: 5, 5
- Aminobenzoate degradation: 5, 6
- Taurine and hypotaurine metabolism: 5, 16
- C5-Branched dibasic acid metabolism: 5, 17
- Geraniol degradation: 4, 4
- Xylene degradation: 4, 5
- Phosphonate and phosphinate metabolism: 4, 6
- Polyketide sugar unit biosynthesis: 4, 11
- Ether lipid metabolism: 4, 1
- Arachidonic acid metabolism: 4, 3
- Nitrotoluene degradation: 4, 8
- Phenylpropanoid biosynthesis: 4, 2
- Biosynthesis of siderophore group nonribosomal peptides: 3, 8
- Glucosinolate biosynthesis: 3, 4
- Tropane, piperidine and pyridine alkaloid biosynthesis: 3, 7
- Dioxin degradation: 3, 6
- Butirosin and neomycin biosynthesis: 3, 3
- Toluene degradation: 3, 2
- Novobiocin biosynthesis: 2, 5
- Isoquinoline alkaloid biosynthesis: 2, 3
- Fluorobenzoate degradation: 2, 1
- D-Alanine metabolism: 2, 8
- Polycyclic aromatic hydrocarbon degradation: 2, 2
- Chloroalkane and chloroalkene degradation: 2, 3
- Limonene and pinene degradation: 2, 2
- Caprolactam degradation: 2, 2
- Retinol metabolism: 2, 2
- Synthesis and degradation of ketone bodies: 1, 1
- Styrene degradation: 1, 1
- Benzoxazinoid biosynthesis: 1, 3
- Biosynthesis of vancomycin group antibiotics: 1, 4
- Tetracycline biosynthesis: 1, 4
- Aflatoxin biosynthesis: 1, 4
- Biosynthesis of type II polyketide products: 1, 1
- Linoleic acid metabolism: 1, 1
- Zeatin biosynthesis: 1, 1
- Biosynthesis of ansamycins: 1, 4
- Bisphenol degradation: 1, 1
- Ethylbenzene degradation: 1, 4

Biomass reaction BIOMASS_REACTION: glycine + L-tyrosine zwitterion + L-aspartate(1-) + L-lysinium(1+) + L-threonine zwitterion + L-isoleucine zwitterion + L-leucine zwitterion + L-valine zwitterion + L-argininium(1+) + L-asparagine zwitterion + glutamate(1-) + L-glutamine zwitterion + L-proline + L-histidine zwitterion + L-alanine zwitterion + L-serine + L-cysteine zwitterion + L-methionine zwitterion + L-phenylalanine + L-tryptophan zwitterion + AMP + GMP(3-) + CMP + UMP(2-) + dAMP + dGMP(2-) + dCMP(2-) + dTMP + glycogen + ATP => ADP + phosphate + biomass